Pyruvate metabolism in Dorea sp D27
Subsystem of AGORA2 Dorea sp D27, a genome-scale metabolic model of Dorea sp D27, version 2.01. It holds 22 reactions and 54 genes.

1. aldehyde dehydrogenase (aminoacetaldehyde, nad[c]) (AACGLYDH), EC 1.2.1.3
   Aminoacetaldehyde + H2O + NAD+ <=> Glycine + 2 H+ + NADH  (cytosol)
   Genes: HMPREF0980_RS00635
   MetaNetX MNXR27865

2. acetaldehyde dehydrogenase (acetylating) (ACALD), EC 1.2.1.10
   Acetaldehyde + CoA + NAD+ <=> Acetyl-CoA + H+ + NADH  (cytosol)
   Genes: (HMPREF0980_RS12960 or HMPREF0980_RS15560) or (HMPREF0980_RS13905 or HMPREF0980_RS11980 or HMPREF0980_RS10940 or HMPREF0980_RS15560 or HMPREF0980_RS11985 or HMPREF0980_RS04235 or HMPREF0980_RS12960 or HMPREF0980_RS07340 or HMPREF0980_RS06540 or HMPREF0980_RS17000)
   MetaNetX MNXR353

3. Acetyl-CoA:carbon-dioxide ligase (ADP-forming) (ACCOACL), EC 6.4.1.2
   Acetyl-CoA + Carboxybiotin-carboxyl-carrier protein => Holocarboxylase (biotin covalent bound to Lys residue of apoC) + Malonyl-CoA  (cytosol)
   Genes: (HMPREF0980_RS10435 or HMPREF0980_RS04390) and HMPREF0980_RS04390
   MetaNetX MNXR48676

4. Pyruvate-flavodoxin oxidoreductase (EC 1.2.7.-) (POR4), EC 1.2.7.1
   Acetyl-CoA + CO2 + Reduced ferredoxin <=> CoA + Oxidized ferredoxin + H+ + Pyruvate  (cytosol)
   Genes: (HMPREF0980_RS16495 or HMPREF0980_RS03445) or HMPREF0980_RS03440 or (HMPREF0980_RS16485 or HMPREF0980_RS03435) or (HMPREF0980_RS03450 or HMPREF0980_RS16500)
   MetaNetX MNXR84837

5. 2-aceto-2-hydroxybutanoate synthase (ACHBS), EC 2.2.1.6
   2-Oxobutanoate + H+ + Pyruvate => (S)-2-Aceto-2-hydroxybutanoate + CO2  (cytosol)
   Genes: (HMPREF0980_RS02820 or HMPREF0980_RS13655) or (HMPREF0980_RS02825 or HMPREF0980_RS06065)
   MetaNetX MNXR76182

6. pyruvate dehydrogenase (PDH), EC 1.2.1, 1.2.1.51, 1.2.4.1
   CoA + NAD+ + Pyruvate => Acetyl-CoA + CO2 + NADH  (cytosol)
   Genes: HMPREF0980_RS13130 or HMPREF0980_RS17210 or HMPREF0980_RS09695

7. phosphotransacetylase (PTAr), EC 2.3.1.8
   Acetyl-CoA + phosphate <=> Acetyl phosphate + CoA  (cytosol)
   Genes: HMPREF0980_RS12575 or HMPREF0980_RS05390
   MetaNetX MNXR4502

8. acetate kinase (ACKr), EC 2.7.2.1
   Acetate + ATP <=> Acetyl phosphate + ADP  (cytosol)
   Genes: HMPREF0980_RS05385
   MetaNetX MNXR390

9. acylphosphatase (2) (ACYP_2), EC 3.6.1.7
   Acetyl phosphate + H2O => Acetate + H+ + phosphate  (cytosol)
   Genes: HMPREF0980_RS00570
   MetaNetX MNXR461

10. pyruvate formate lyase (PFL), EC 2.3.1.54
   CoA + Pyruvate => Acetyl-CoA + Formate  (cytosol)
   Genes: HMPREF0980_RS02540 or HMPREF0980_RS10995 or HMPREF0980_RS14385 or HMPREF0980_RS09860 or HMPREF0980_RS14045 or HMPREF0980_RS14380 or HMPREF0980_RS00565
   MetaNetX MNXR4175

11. alcohol dehydrogenase (glycerol) (ALCD19), EC 1.1.1.1
   D-Glyceraldehyde + H+ + NADH <=> Glycerol + NAD+  (cytosol)
   Genes: HMPREF0980_RS13905 or HMPREF0980_RS11980 or HMPREF0980_RS10940 or HMPREF0980_RS15560 or HMPREF0980_RS11985 or HMPREF0980_RS04235 or HMPREF0980_RS12960 or HMPREF0980_RS07340 or HMPREF0980_RS06540 or HMPREF0980_RS17000
   MetaNetX MNXR68334

12. alcohol dehydrogenase (butanol) (ALCD4), EC 1.1.1.-
   butanol + NAD+ <=> Butanal + H+ + NADH  (cytosol)
   Genes: HMPREF0980_RS14015 or HMPREF0980_RS03020 or HMPREF0980_RS00770
   MetaNetX MNXR15352

13. alcohol dehydrogenase Propanal (ALCDPPAL)
   H+ + NADH + Propanal <=> NAD+ + 1-Propanol  (cytosol)
   Genes: HMPREF0980_RS17000 or HMPREF0980_RS06540 or HMPREF0980_RS11980 or HMPREF0980_RS13905 or HMPREF0980_RS10940 or HMPREF0980_RS11985 or HMPREF0980_RS15560 or HMPREF0980_RS07340 or HMPREF0980_RS04235 or HMPREF0980_RS12960

14. Dihydroxyacetone phosphotransferase (DHAPT), EC 2.7.1.121
   glycerone + Phosphoenolpyruvate => Dihydroxyacetone phosphate + Pyruvate  (cytosol)
   Genes: HMPREF0980_RS09040 or (HMPREF0980_RS10010 or HMPREF0980_RS11880)
   MetaNetX MNXR1539

15. Methylglyoxal Synthase (MGSA), EC 4.2.3.3
   Dihydroxyacetone phosphate => methylglyoxal + phosphate  (cytosol)
   Genes: HMPREF0980_RS04980 or HMPREF0980_RS04330
   Rhea 17940; KEGG R01016; MetaNetX MNXR101551

16. Aldose Reductase (Methylglyoxal) (ALR2), EC 1.1.1.-
   H+ + methylglyoxal + NADPH => hydroxyacetone + NADP+  (cytosol)
   Genes: HMPREF0980_RS03020 or HMPREF0980_RS00770 or HMPREF0980_RS14015
   Rhea 27989; KEGG R02528; MetaNetX MNXR95788

17. Lactoylglutathione Lyase (LGTHL), EC 4.4.1.5
   Reduced glutathione + methylglyoxal => (R)-S-lactoylglutathionate(1-)  (cytosol)
   Genes: HMPREF0980_RS15685 or HMPREF0980_RS03835
   Rhea 19072; KEGG R02530; MetaNetX MNXR100355

18. D-Lactate dehydrogenase irreversible (D_LACD), EC 1.1.2.4, 1.1.2.5
   2 Ferricytochrome c + D-lactate => 2 Ferrocytochrome C + 2 H+ + Pyruvate  (cytosol)
   Genes: HMPREF0980_RS17140
   MetaNetX MNXR68632

19. L-Lactate dehydrogenase, irreversible (L_LACD)
   2 Ferricytochrome c + L-lactate => 2 Ferrocytochrome C + 2 H+ + Pyruvate  (cytosol)
   Genes: HMPREF0980_RS11570

20. L-Lactate dehydrogenase (ubiquinone) (L_LACD2), EC 1.1.2.3
   L-lactate + Ubiquinone-8 => Pyruvate + Ubiquinol-8  (cytosol)
   Genes: (HMPREF0980_RS18250 or HMPREF0980_RS00435) or HMPREF0980_RS11570
   MetaNetX MNXR55668

21. L-Lactate dehydrogenase (menaquinone) (L_LACD3), EC 1.1.2.3
   L-lactate + Menaquinone 8 => Menaquinol 8 + Pyruvate  (cytosol)
   Genes: (HMPREF0980_RS18250 or HMPREF0980_RS00435) or HMPREF0980_RS11570
   MetaNetX MNXR69304

22. Malic Enzyme (NADP) (ME2), EC 1.1.1.40
   L-malate + NADP+ => CO2 + NADPH + Pyruvate  (cytosol)
   Genes: HMPREF0980_RS10915 or HMPREF0980_RS16300
   Rhea 18256; KEGG R00216; MetaNetX MNXR101443

Genes: HMPREF0980_RS00635, HMPREF0980_RS12960, HMPREF0980_RS15560, HMPREF0980_RS13905, HMPREF0980_RS11980, HMPREF0980_RS10940, HMPREF0980_RS11985, HMPREF0980_RS04235, HMPREF0980_RS07340, HMPREF0980_RS06540, HMPREF0980_RS17000, HMPREF0980_RS10435, HMPREF0980_RS04390, HMPREF0980_RS02820, HMPREF0980_RS13655, HMPREF0980_RS02825, HMPREF0980_RS06065, HMPREF0980_RS05385, HMPREF0980_RS00570, HMPREF0980_RS14015, HMPREF0980_RS03020, HMPREF0980_RS00770, HMPREF0980_RS09040, HMPREF0980_RS10010, HMPREF0980_RS11880, HMPREF0980_RS17140, HMPREF0980_RS15685, HMPREF0980_RS03835, HMPREF0980_RS11570, HMPREF0980_RS18250, HMPREF0980_RS00435, HMPREF0980_RS10915, HMPREF0980_RS16300, HMPREF0980_RS04980, HMPREF0980_RS04330, HMPREF0980_RS13130, HMPREF0980_RS17210, HMPREF0980_RS09695, HMPREF0980_RS02540, HMPREF0980_RS10995, HMPREF0980_RS14385, HMPREF0980_RS09860, HMPREF0980_RS14045, HMPREF0980_RS14380, HMPREF0980_RS00565, HMPREF0980_RS16495, HMPREF0980_RS03445, HMPREF0980_RS03440, HMPREF0980_RS16485, HMPREF0980_RS03435, HMPREF0980_RS03450, HMPREF0980_RS16500, HMPREF0980_RS12575, HMPREF0980_RS05390